Quorum sensing - Klebsiella pneumoniae subsp. rhinoscleromatis SB3432
KEGG pathway kpr02024
Organism: Klebsiella pneumoniae subsp. rhinoscleromatis SB3432 (Prokaryotes > Bacteria > Enterobacteria > Klebsiella)
Derived from the reference map by orthology, which does not show that the pathway is active here.
Class: Cellular Processes > Cellular community - prokaryotes

Interactions and regulation (reference wiring, genes placed by orthology)
qseC activates qseB, kdpE and yfhA by phosphorylation.
unnamed protein product activates yfhA by phosphorylation.
luxS is linked to R-THMF (relation type not given).
R-THMF is linked to lsrR (relation type not given).
lsrR represses expression of lsrA, lsrB, lsrC, lsrD, lsrF, lsrG, lsrK and lsrR.
crp induces expression of unnamed protein product.

Genes
luxS (KPR_1270): highly similar to S-ribosylhomocysteine lyase from Klebsiella pneumoniae strain 342 (sp|B5XVC4) [K07173; EC 4.4.1.21]
hfq (KPR_0546): highly similar to host factor-I protein from Klebsiella pneumoniae subsp. pneumoniae strain ATCC 700721 - MGH 78578 (sp|A6TH87) [K03666]
trpE (KPR_2311): highly similar to component I of anthranilate synthase from Escherichia coli strain 55989 - EAEC (tr|B7L496) [K01657; EC 4.1.3.27]
aroH (KPR_2710): highly similar to phospho-2-dehydro-3-deoxyheptonate aldolase, Trp-sensitive from Escherichia coli O6 (sp|Q8FH32) [K01626; EC 2.5.1.54]
unnamed protein product (KPR_3827): highly similar to phospho-2-dehydro-3-deoxyheptonate aldolase, phe-sensitive from Escherichia coli O6:K15:H31 strain 536 - UPEC (tr|Q0TJU7) [K01626; EC 2.5.1.54]
aroF (KPR_1350): highly similar to phospho-2-dehydro-3-deoxyheptonate aldolase, Tyr-sensitive from Escherichia coli O6 (tr|Q8FEZ4) [K01626; EC 2.5.1.54]
qseC (KPR_4473): highly similar to sensor protein QseC from Salmonella typhi (sp|Q8Z3P2) [K07645; EC 2.7.13.3]
qseB (KPR_4472): highly similar to transcriptional regulatory protein QseB from Salmonella typhimurium (sp|P66795) [K07666]
unnamed protein product (KPR_1392): highly similar to sensor protein from Escherichia coli O111:H-(tr|B3Y152) [K07711; EC 2.7.13.3]
yfhA (KPR_1394): highly similar to uncharacterized protein YfhA from Escherichia coli strain K12 (sp|P0AFU4) [K07715]
kdpE (KPR_3866): highly simialr to kdp operon transcriptional regulatory protein KdpE from Escherichia coli strain K12 (sp|P21866) [K07667]
unnamed protein product (KPR_3364): Similar to N-terminal region of DNA-binding transcriptional activator SdiA from Enterobacter cloacae (tr|D5C5K2) [K07782]
lsrB (KPR_4708): highly similar to autoinducer 2-binding protein LsrB from Klebsiella pneumoniae subsp. pneumoniae strain ATCC 700721 - MGH 78578 (sp|A6TEB5) [K10555]
lsrC (KPR_4710): highly similar to autoinducer 2 import system permease protein LsrC from Klebsiella pneumoniae subsp. pneumoniae strain ATCC 700721 - MGH 78578 (sp|A6TEB7) [K10556]
lsrD (KPR_4709): highly similar to autoinducer 2 import system permease protein LsrD from Klebsiella pneumoniae subsp. pneumoniae strain ATCC 700721 - MGH 78578 (sp|A6TEB6) [K10557]
lsrA (KPR_4711): highly similar to autoinducer 2 import ATP-binding protein LsrA from Klebsiella pneumoniae subsp. pneumoniae strain ATCC 700721 - MGH 78578 (sp|A6TEB8) [K10558]
lsrK (KPR_4713): highly similar to autoinducer 2 kinase LsrK from Klebsiella pneumoniae subsp. pneumoniae strain ATCC 700721 - MGH 78578 (sp|A6TEC0) [K11216; EC 2.7.1.189]
lsrR (KPR_4712): highly similar to putative transcriptional regulator LsrR from Klebsiella pneumoniae subsp. pneumoniae strain ATCC 700721 - MGH 78578 (sp|A6TEB9) [K11531]
lsrF (KPR_4707): highly similar to uncharacterized aldolase LsrF from Klebsiella pneumoniae subsp. pneumoniae strain ATCC 700721 - MGH 78578 (sp|A6TEB4) [K08321; EC 2.3.1.245]
lsrG (KPR_4706): highly similar to autoinducer 2-degrading protein LsrG from Klebsiella pneumoniae subsp. pneumoniae strain ATCC 700721 - MGH 78578 (sp|A6TEB3) [K11530; EC 5.3.1.32]
unnamed protein product (KPR_2959): highly similar to putative ABC transporter periplasmic-binding protein YdcS from Escherichia coli strain K12 (sp|P76108) [K02055]
ydcV (KPR_2956): highly similar to inner membrane ABC transporter permease protein YdcV from Shigella flexneri (sp|P0AFS0) [K02053]
unnamed protein product (KPR_0442): highly similar to putative binding-protein-dependent transport systems inner membrane component from Marinomonas sp. (tr|A6VRP3) [K02053]
unnamed protein product (KPR_2957): highly similar to putative ABC transporter, permease protein from Escherichia coli O44:H18 strain 042 - EAEC (tr|D3GRH4) [K02054]
unnamed protein product (KPR_0441): similar to putative binding-protein-dependent transport systems inner membrane component from Marinomonas sp. (tr|A6VRP4) [K02054]
unnamed protein product (KPR_2958): highly similar to uncharacterized ABC transporter ATP-binding protein YdcT from Escherichia coli strain K12 (sp|P77795) [K02052]
unnamed protein product (KPR_4421): highly similar to extracellular ligand-binding receptor from Dickeya dadantii (tr|C6C9H0) [K01999]
unnamed protein product (KPR_3201): highly similar to N-terminal region of high-affinity branched-chain amino acid ABC transporter, periplasmic component from Erwinia billingiae (tr|D8MU95) [K01999]
unnamed protein product (KPR_5095): highly similar to putative high-affinity amino acid transport protein, periplasmic binding protein from Escherichia coli O55:H7 strain CB9615 - EPEC (tr|D3QU65) [K01999]
livK (KPR_5097): highly similar to leucine-specific-binding protein from Escherichia coli strain K12 (sp|P04816) [K01999]
unnamed protein product (KPR_4422): highly similar to putative ABC transport system permease protein from Helicobacter pullorum (tr|C5F1D3) [K01997]
livH (KPR_3199): highly similar to high-affinity branched-chain amino acid ABC transporter, permease protein LivH from Enterobacter cancerogenus (tr|D2ZDU7) [K01997]
livH (KPR_5098): highly similar to high-affinity branched-chain amino acid transport system permease protein LivH from Escherichia coli strain K12 (sp|P0AEX7) [K01997]
braE (KPR_3198): similar to high-affinity branched-chain amino acid transport system permease protein BraE from Pseudomonas aeruginosa (sp|P21628) [K01998]
unnamed protein product (KPR_4423): similar to putative ABC transport system permease protein from Helicobacter pullorum (tr|C5F1D4) [K01998]
livM (KPR_5099): highly similar to high-affinity branched-chain amino acid transport system permease protein LivM from Salmonella typhimurium (sp|P30296) [K01998]
unnamed protein product (KPR_4424): similar to putative ABC transport system, ATP-binding protein from Helicobacter winghamensis (tr|C3XNI9) [K01995]
unnamed protein product (KPR_3197): highly similar to ABC transporter-related protein from Serratia proteamaculans (tr|A8GGQ8) [K01995]
livG (KPR_5100): highly similar to high-affinity branched-chain amino acid transport ATP-binding protein LivG from Salmonella typhimurium (sp|P0A193) [K01995]
unnamed protein product (KPR_3196): highly similar to putative ABC transporter related protein from Pantoea sp. At-9b (tr|C8QIC5) [K01996]
unnamed protein product (KPR_4425): highly similar to putative Abc transport system, ATP-binding protein from Helicobacter pullorum (tr|C5F1D6) [K01996]
livF (KPR_5101): highly similar to high-affinity branched-chain amino acid transport ATP-binding protein LivF from Salmonella typhimurium (sp|P0A191) [K01996]
rcsA (KPR_3371): highly similar to colanic acid capsular biosynthesis activation protein A from Klebsiella aerogenes (sp|P05338) [K07781]
fadD (KPR_3234): highly similar to long-chain-fatty-acid--CoA ligase from Salmonella typhimurium (sp|P63521) [K01897; EC 6.2.1.3]
crp (KPR_0728): highly similar to catabolite gene activator, cAMP receptor protein from Salmonella typhimurium (sp|P0A2T6) [K10914]
unnamed protein product (KPR_0416): highly similar to zinc uptake regulation protein from Escherichia coli O6 (tr|Q8FB31) [K09823]
unnamed protein product (KPR_3433): highly similar to putative regulator from Escherichia coli (tr|C0J1H0) [K09823]
ribA (KPR_2325): highly similar to GTP cyclohydrolase-2 from Klebsiella pneumoniae subsp. pneumoniae strain ATCC 700721 - MGH 78578 (sp|A6T7Y5) [K01497; EC 3.5.4.25]
ribD (KPR_4355): highly similar to riboflavin biosynthesis protein from Escherichia coli O44:H18 strain 042 - EAEC (tr|D3GUA9) [K11752; EC 3.5.4.26, 1.1.1.193]
unnamed protein product (KPR_2411): highly similar to putative uncharacterized protein from Cronobacter turicensis (tr|C9XWZ6) [K09936]
unnamed protein product (KPR_2412): highly similar to putative uncharacterized protein from Shewanella baltica (tr|A3D6D4) [K09936]
ydcZ (KPR_2947): highly similar to inner membrane protein YdcZ from Escherichia coli strain K12 (sp|P76111) [K09936]
unnamed protein product (KPR_0067): highly similar to putative outer membrane channel protein from Escherichia coli strain UTI89 - UPEC (tr|Q1RC71) [K18139]
unnamed protein product (KPR_3515): highly similar to C-terminal region of extracellular solute-binding protein from Enterobacter cloacae (tr|D5CE83) [K15580]
mppA (KPR_2364): highly similar to periplasmic murein peptide-binding protein from Escherichia coli strain K12 (sp|P77348) [K15580]
oppA (KPR_3116): highly similar to oligopeptide ABC transporter, periplasmic oligopeptide-binding protein from Escherichia coli strain SMS-3-5 - SECEC (tr|B1LH57) [K15580]
oppB (KPR_3115): highly similar to oligopeptide transport system permease protein OppB from Escherichia coli O55:H7 strain CB9615 - EPEC (tr|D3QR13) [K15581]
oppC (KPR_3114): highly similar to oligopeptide transport system permease protein OppC from Salmonella typhimurium (sp|P08006) [K15582]
oppD (KPR_3113): highly similar to oligopeptide transporter subunit; ATP-binding component of ABC superfamily from Escherichia coli O81 strain ED1a (tr|B7MU33) [K15583]
oppF (KPR_3112): highly similar to oligopeptide transport ATP-binding protein OppF from Salmonella typhimurium (sp|P08007) [K10823]
unnamed protein product (KPR_2917): highly similar to alcohol dehydrogenase from Klebsiella pneumoniae subsp. rhinoscleromatis ATCC 13884 (tr|C8TAE8) [K02035]
unnamed protein product (KPR_3059): highly similar to putative extracellular solute-binding protein family 5 from Pantoea sp. (tr|C8Q313) [K02035]
unnamed protein product (KPR_3977): highly similar to putative peptide ABC transporter substrate binding component from Escherichia coli O150:H5 strain SE15 (tr|D2NFJ7) [K02035]
unnamed protein product (KPR_p0006): highly similar to extracellular solute-binding protein family 5 from Pectobacterium carotovorum (tr|C6DD92) [K02035]
unnamed protein product (KPR_p0005): similar to binding-protein-dependent transport systems inner membrane component from Pectobacterium carotovorum (tr|C6DD91) [K02033]
unnamed protein product (KPR_3060): highly similar to putative binding-protein-dependent transport systems inner membrane component from Pantoea sp. (tr|C8Q314) [K02033]
yddR (KPR_3978): highly similar to putative dipeptide/nickel transporter, inner membrane permease subunit YddR from Escherichia coli O81 strain ED1a (tr|B7MR84) [K02033]
unnamed protein product (KPR_2918): highly similar to putative binding-protein-dependent transport systems inner membrane component from Pantoea sp. (tr|C8Q1J2) [K02033]
unnamed protein product (KPR_3061): highly similar to putative binding-protein-dependent transport systems inner membrane component from Pantoea sp. (tr|C8Q315) [K02034]
yddQ (KPR_3979): highly similar to hypothetical ABC transporter permease protein YddQ from Escherichia coli O6 (tr|Q8FAX7) [K02034]
unnamed protein product (KPR_2919): highly similar to putative binding-protein-dependent transport systems inner membrane component from Pectobacterium carotovorum (tr|C6DJ91) [K02034]
unnamed protein product (KPR_3980): highly similar to putative oligopeptide ABC transporter from Escherichia coli O6 (tr|Q8FAX8) [K02031]
unnamed protein product (KPR_p0009): similar to ABC transporter related protein from Pectobacterium wasabiae (tr|D0KAE6) [K02031]
unnamed protein product (KPR_3062): highly similar to oligopeptide/dipeptide ABC transporter, ATPase subunit from Pantoea sp. (tr|C8Q316) [K02031]
unnamed protein product (KPR_2920): highly similar to putative ABC transporter related protein from Pantoea sp. (tr|C8Q1J5) [K02031]
yddO (KPR_3981): highly similar to hypothetical ABC transporter ATP-binding protein YddO from Escherichia coli O6 (tr|Q8FAX9) [K02032]
unnamed protein product (KPR_p0008): similar to ABC transporter related protein from Pectobacterium wasabiae (tr|D0KAE5) [K02032]
unnamed protein product (KPR_3064): highly similar to putative oligopeptide/dipeptide ABC transporter, ATPase subunit from Pantoea sp. (tr|C8Q317) [K02032]
oxaA (KPR_5145): highly similar to inner membrane protein OxaA from Klebsiella pneumoniae subsp. pneumoniae strain ATCC 700721 - MGH 78578 (sp|A6TG08) [K03217]
secG (KPR_4778): highly similar to export membrane protein SecG from Escherichia coli strain UTI89 - UPEC (tr|Q1R6G3) [K03075]
secY (KPR_0772): highly similar to preprotein translocase subunit SecY from Escherichia coli from strain UTI89 - UPEC (tr|Q1R631) [K03076]
yajC (KPR_4363): highly similar to SecYEG protein translocase auxillary subunit from Escherichia coli O111:H-strain 11128 - EHEC (tr|C8UII8) [K03210]
secA (KPR_1030): highly similar to protein translocase subunit SecA from Klebsiella pneumoniae subsp. pneumoniae strain ATCC 700721 - MGH 78578 (sp|A6T4P1) [K03070; EC 7.4.2.8]
ftsY (KPR_5087): highly similar to cell division protein FtsY from Escherichia coli O9:H4 strain HS (tr|A8A5S2) [K03110]
secB (KPR_4961): highly similar to protein-export protein SecB from Klebsiella pneumoniae strain 342 (sp|B5XTJ1) [K03071]
ffh (KPR_1340): highly similar to putative signal recognition particle protein from Escherichia coli strain UTI89 - UPEC (tr|Q1R8B5) [K03106; EC 3.6.5.4]
